SRR9274674.asm1 (Gibbons-Lab/2021_microbiome_course_data): Glycolysis / Gluconeogenesis
Organism: an organism or community that the file does not name
29 reactions and 47 genes.
The model file names no subsystems; reactions are grouped by the subsystem or pathway that their identifiers have in BiGG, VMH, KEGG or MetaCyc, so a group may be only a fragment of its pathway.

1. Alcohol dehydrogenase (ethanol, NADP), EC 1.1.1.1, 1.1.1.184, 1.1.1.2, 1.1.1.21, 1.1.1.71
   Ethanol + NADP+ <-> Acetaldehyde + H+ + NADPH  (cytosol)
   Genes: k141_161_4 or k141_200_27

2. Enolase, EC 4.2.1.11
   D-Glycerate 2-phosphate <-> H2O + Phosphoenolpyruvate  (cytosol)
   Genes: k141_68_23

3. Pyruvate kinase, EC 2.7.1.40
   ADP + H+ + Phosphoenolpyruvate -> ATP + Pyruvate  (cytosol)
   Genes: k141_135_31 or k141_330_132

4. L-lactate dehydrogenase, EC 1.1.1.27
   L-Lactate + NAD+ <-> H+ + NADH + Pyruvate  (cytosol)
   Genes: k141_249_5

5. Pyruvate dehydrogenase, EC 1.2.1.51, 1.2.4.1, 1.8.1.4, 2.3.1.12
   CoA + NAD+ + Pyruvate -> Acetyl-CoA + CO2 + NADH  (cytosol)
   Genes: k141_397_18 or k141_52_29 or (k141_397_18 and k141_52_29) or (k141_397_18 and k141_52_30) or (k141_118_2 and k141_52_29 and k141_52_30) or (k141_397_18 and k141_52_29 and k141_52_30) or (k141_52_27 and k141_52_29 and k141_52_30)

6. Pyruvate-ferredoxin oxidoreductase, EC 1.2.7.1, 1.2.7.11
   CoA + 2 Oxidized ferredoxin + Pyruvate -> Acetyl-CoA + CO2 + 2 Reduced ferredoxin + H+  (cytosol)
   Genes: k141_236_26 or (k141_236_26 and k141_52_47 and k141_52_48 and k141_52_50)

7. Glucose-1-phosphatase, EC 3.1.3.10
   D-Glucose 1-phosphate + H2O -> D-Glucose + Phosphate  (cytosol)
   Genes: k141_135_25

8. Aldose 1-epimerase (glucose)
   D-Glucose (glc__bD_c) <-> D-Glucose (glc__D_c)  (cytosol)
   Genes: k141_135_206 or k141_338_7

9. GalMr_2
   Alpha D-glucose <-> D-Glucose  (cytosol)
   Genes: k141_111_3

10. Hexokinase (D-glucose:ATP), EC 2.7.1.1, 2.7.1.2
   ATP + D-Glucose -> ADP + D-Glucose 6-phosphate + H+  (cytosol)
   Genes: k141_296_34 or k141_443_126 or k141_443_31 or k141_68_95

11. Glucose-6-phosphate phosphatase, EC 3.1.3.58, 3.1.3.9
   D-Glucose 6-phosphate + H2O -> D-Glucose + Phosphate  (cytosol)
   Genes: k141_296_34 or k141_83_56

12. Glucose-6-phosphate isomerase, EC 5.3.1.9
   D-Glucose 6-phosphate <-> D-Fructose 6-phosphate  (cytosol)
   Genes: k141_296_15

13. Fructose 6-phosphate aldolase, EC 4.1.2
   D-Fructose 6-phosphate <-> Dihydroxyacetone + Glyceraldehyde 3-phosphate  (cytosol)
   Genes: k141_121_2

14. Fructose-bisphosphate aldolase, EC 4.1.2.13
   D-Fructose 1,6-bisphosphate <-> Dihydroxyacetone phosphate + Glyceraldehyde 3-phosphate  (cytosol)
   Genes: k141_121_3 or k141_136_15

15. Triose-phosphate isomerase, EC 5.3.1.1
   Dihydroxyacetone phosphate <-> Glyceraldehyde 3-phosphate  (cytosol)
   Genes: k141_136_35 or k141_417_15

16. Glyceraldehyde-3-phosphate dehydrogenase, EC 1.2.1.12, 1.2.1.59
   Glyceraldehyde 3-phosphate + NAD+ + Phosphate <-> 3-Phospho-D-glyceroyl phosphate + H+ + NADH  (cytosol)
   Genes: k141_441_67

17. Phosphoglycerate kinase, EC 2.7.2.3
   3-Phospho-D-glycerate + ATP <-> 3-Phospho-D-glyceroyl phosphate + ADP  (cytosol)
   Genes: k141_136_35

18. Glucose 6 phosphate isomerase, EC 5.3.1.9
   Beta D glucose 6 phosphate <-> D-Fructose 6-phosphate  (cytosol)
   Genes: k141_296_15

19. Phosphofructokinase, EC 2.7.1.11
   ATP + D-Fructose 6-phosphate -> ADP + D-Fructose 1,6-bisphosphate + H+  (cytosol)
   Genes: k141_135_29 or k141_296_76 or k141_52_25

20. Fructose-bisphosphatase, EC 3.1.3.11
   D-Fructose 1,6-bisphosphate + H2O -> D-Fructose 6-phosphate + Phosphate  (cytosol)
   Genes: k141_135_25 or k141_419_20 or k141_93_34

21. Glucose-6-phosphateisomerase,glycosome
   Alpha-D-glucose 6 phosphate <-> D-Fructose 6-phosphate  (cytosol)
   Genes: k141_296_15

22. Glycine-cleavage complex, EC 1.8.1.4
   Dihydrolipolprotein H2S2X + NAD+ -> H+ + Lipoylprotein S2X + NADH  (cytosol)
   Genes: k141_118_2 or k141_397_18 or (k141_108_169 and k141_397_18 and k141_443_11)

23. Glucose-1-phosphate adenylyltransferase, EC 2.7.7.27
   ATP + D-Glucose 1-phosphate + H+ -> ADPglucose + Diphosphate  (cytosol)
   Genes: k141_380_10 or k141_409_57

24. Glucokinase/hexokinase (glc-A)
   ATP + Alpha D-glucose -> ADP + Alpha-D-glucose 6 phosphate + H+  (cytosol)
   Genes: k141_68_95

25. Phosphoglucomutase, EC 5.4.2.2, 5.4.2.5
   D-Glucose 1-phosphate <-> Alpha-D-glucose 6 phosphate  (cytosol)
   Genes: k141_118_8

26. Phosphoenolpyruvate carboxykinase (GTP), EC 4.1.1.32
   GTP + Oxaloacetate -> CO2 + GDP + Phosphoenolpyruvate  (cytosol)
   Genes: k141_93_23

27. Phosphoglycerate mutase, EC 5.4.2.1, 5.4.2.11, 5.4.2.12
   D-Glycerate 2-phosphate <-> 3-Phospho-D-glycerate  (cytosol)
   Genes: k141_107_9 or k141_121_4 or k141_135_91

28. 1,4-alpha-glucan branching enzyme (glycogen -> bglycogen), EC 2.4.1.18
   Glycogen C6H10O5 -> Branching glycogen  (cytosol)
   Genes: k141_270_69

29. Glycogen debranching enzyme (bglycogen -> glycogen), EC 2.4.1.18
   Branching glycogen -> Glycogen C6H10O5  (cytosol)
   Genes: k141_121_7

Genes: k141_161_4, k141_200_27, k141_68_23, k141_121_2, k141_121_3, k141_136_15, k141_135_25, k141_419_20, k141_93_34, k141_296_15, k141_296_34, k141_83_56, k141_135_206, k141_338_7, k141_441_67, k141_118_2, k141_397_18, k141_108_169, k141_443_11, k141_270_69, k141_121_7, k141_380_10, k141_409_57, k141_68_95, k141_111_3, k141_443_126, k141_443_31, k141_249_5, k141_52_29, k141_52_30, k141_52_27, k141_93_23, k141_135_29, k141_296_76, k141_52_25, k141_118_8, k141_136_35, k141_107_9, k141_121_4, k141_135_91, k141_236_26, k141_52_47, k141_52_48, k141_52_50, k141_135_31, k141_330_132, k141_417_15